# Metabolic pathways - Gordonia sp. 135 (part 8 of 9)
KEGG pathway god01100
Organism: Gordonia sp. 135 (Prokaryotes > Bacteria > Actinomycetota > Gordonia)
The steps and any description are KEGG's general ones. This genome's genes are matched to them by orthology.
Only part of this genome's gene assignments is listed here.

Further reactions:
  UDP-N-acetylmuramoyl-L-alanyl-gamma-D-glutamyl-meso-2,6-diaminopimelate <=> UDP-N-acetylmuramoyl-L-alanyl-D-glutamyl-6-carboxy-L-lysyl-D-alanyl-D-alanine. ATP + UDP-N-acetylmuramoyl-L-alanyl-gamma-D-glutamyl-meso-2,6-diaminopimelate + D-Alanyl-D-alanine <=> ADP + Orthophosphate + UDP-N-acetylmuramoyl-L-alanyl-D-glutamyl-6-carboxy-L-lysyl-D-alanyl-D-alanine (R04617, EC 6.3.2.10). Catalysed by UDP-N-acetylmuramoyl-tripeptide--D-alanyl-D-alanine ligase: murF (GKZ92_01810).
  UDP-N-acetylmuramoyl-L-alanyl-D-glutamyl-6-carboxy-L-lysyl-D-alanyl-D-alanine <=> Undecaprenyl-diphospho-N-acetylmuramoyl-L-alanyl-D-glutamyl-meso-2,6-diaminopimeloyl-D-alanyl-D-alanine. UDP-N-acetylmuramoyl-L-alanyl-D-glutamyl-6-carboxy-L-lysyl-D-alanyl-D-alanine + di-trans,poly-cis-Undecaprenyl phosphate <=> UMP + Undecaprenyl-diphospho-N-acetylmuramoyl-L-alanyl-D-glutamyl-meso-2,6-diaminopimeloyl-D-alanyl-D-alanine (R05630, EC 2.7.8.13). Catalysed by phospho-N-acetylmuramoyl-pentapeptide-transferase: GKZ92_14495.
  Undecaprenyl-diphospho-N-acetylmuramoyl-L-alanyl-D-glutamyl-meso-2,6-diaminopimeloyl-D-alanyl-D-alanine <=> Undecaprenyl-diphospho-N-acetylmuramoyl-(N-acetylglucosamine)-L-alanyl-D-glutamyl-meso-2,6-diaminopimeloyl-D-alanyl-D-alanine. Undecaprenyl-diphospho-N-acetylmuramoyl-L-alanyl-D-glutamyl-meso-2,6-diaminopimeloyl-D-alanyl-D-alanine + UDP-N-acetyl-alpha-D-glucosamine <=> Undecaprenyl-diphospho-N-acetylmuramoyl-(N-acetylglucosamine)-L-alanyl-D-glutamyl-meso-2,6-diaminopimeloyl-D-alanyl-D-alanine + UDP (R05032, EC 2.4.1.227). Catalysed by UDP-N-acetylglucosamine--N-acetylmuramyl-(pentapeptide) pyrophosphoryl-undecaprenol N-acetylglucosamine transferase: murG (GKZ92_14480).
  UDP-glucose <=> D-Glucose 1-phosphate. UDP-glucose + H2O <=> UMP + D-Glucose 1-phosphate (R00287, EC 3.6.1.9). Catalysed by nucleoside triphosphate diphosphatase: GKZ92_07370.
  Sucrose <=> D-Glucose + D-Fructose. Sucrose + H2O <=> D-Fructose + D-Glucose (R00801, EC 3.2.1.20). Catalysed by alpha-glucosidase: GKZ92_14040.
  alpha,alpha-Trehalose <=> D-Glucose. alpha,alpha-Trehalose + H2O <=> 2 D-Glucose (R00010, EC 3.2.1.28). Catalysed by alpha,alpha-trehalase: otsB (GKZ92_12645); alpha,alpha-trehalase: GKZ92_15415.
  alpha,alpha-Trehalose <=> D-Glucose. alpha,alpha-Trehalose + Orthophosphate <=> D-Glucose + beta-D-Glucose 1-phosphate (R02727, EC 2.4.1.64). Catalysed by alpha,alpha-trehalose phosphorylase: GKZ92_07075.
  UDP-glucose <=> alpha,alpha'-Trehalose 6-phosphate. UDP-glucose + alpha-D-Glucose 6-phosphate <=> UDP + alpha,alpha'-Trehalose 6-phosphate (R02737, EC 2.4.1.15). Catalysed by trehalose 6-phosphate synthase: GKZ92_03475.
  alpha,alpha'-Trehalose 6-phosphate <=> alpha,alpha-Trehalose. alpha,alpha'-Trehalose 6-phosphate + H2O <=> alpha,alpha-Trehalose + Orthophosphate (R02778, EC 3.1.3.12). Catalysed by trehalose 6-phosphate phosphatase: otsB (GKZ92_03470).
  Cellobiose <=> D-Glucose. Cellobiose + H2O <=> 2 D-Glucose (R00306, EC 3.2.1.21). Catalysed by beta-glucosidase: GKZ92_06920.
  Cellodextrin <=> Cellobiose. Cellodextrin + (n-2) H2O <=> (n-2) D-Glucose + Cellobiose (R02887, EC 3.2.1.21). Catalysed by beta-glucosidase: GKZ92_06920.
  beta-D-Glucoside <=> D-Glucose. beta-D-Glucoside + H2O <=> D-Glucose + ROH (R03527, EC 3.2.1.21). Catalysed by beta-glucosidase: GKZ92_06920.
  D-Glucuronolactone <=> D-Glucarate. D-Glucuronolactone + NAD+ + 2 H2O <=> D-Glucarate + NADH + H+ (R02957, EC 1.2.1.3). Catalysed by aldehyde dehydrogenase (NAD+): GKZ92_04155, GKZ92_05815, GKZ92_05870, GKZ92_07550, GKZ92_18360.
  O-Succinyl-L-homoserine <=> 2-Oxobutanoate. O-Succinyl-L-homoserine + H2O <=> 2-Oxobutanoate + Succinate + Ammonia (R00999, EC 2.5.1.48). Catalysed by cystathionine gamma-synthase: GKZ92_07630.
  O-Succinyl-L-homoserine <=> L-Homocysteine. O-Succinyl-L-homoserine + Hydrogen sulfide <=> L-Homocysteine + Succinate (R01288, EC 2.5.1.48, 2.5.1.-). Catalysed by cystathionine gamma-synthase: GKZ92_07630; O-succinylhomoserine sulfhydrylase: GKZ92_19140.
  Toluate <=> cis-1,2-Dihydroxy-4-methylcyclohexa-3,5-diene-1-carboxylate. Toluate + Oxygen + NADPH + H+ <=> cis-1,2-Dihydroxy-4-methylcyclohexa-3,5-diene-1-carboxylate + NADP+ (R05291, EC 1.14.12.-). Catalysed by benzoate/toluate 1,2-dioxygenase subunit alpha: benA; benzoate/toluate 1,2-dioxygenase subunit beta: benB; benzoate/toluate 1,2-dioxygenase reductase component: GKZ92_19840.
  Indole-3-acetaldehyde <=> Indole-3-acetate. Indole-3-acetaldehyde + NAD+ + H2O <=> Indole-3-acetate + NADH + H+ (R02678, EC 1.2.1.3). Catalysed by aldehyde dehydrogenase (NAD+): GKZ92_04155, GKZ92_05815, GKZ92_05870, GKZ92_07550, GKZ92_18360.
  (Indol-3-yl)acetamide <=> Indole-3-acetate. (Indol-3-yl)acetamide + H2O <=> Indole-3-acetate + Ammonia (R03096, EC 3.5.1.4). Catalysed by amidase: GKZ92_03000, GKZ92_21695.
  3,4-Dihydroxyphenylacetaldehyde <=> 3,4-Dihydroxyphenylacetate. 3,4-Dihydroxyphenylacetaldehyde + NAD+ + H2O <=> 3,4-Dihydroxyphenylacetate + NADH + H+ (R03300, EC 1.2.1.39). Catalysed by phenylacetaldehyde dehydrogenase: GKZ92_18255.
  3-Hydroxyanthranilate <=> Cinnavalininate. 2 3-Hydroxyanthranilate + 4 Oxygen <=> Cinnavalininate + 2 Superoxide + 2 Hydrogen peroxide + 2 H+ (R02670, EC 1.11.1.21, 1.11.1.6). Catalysed by catalase: GKZ92_21875; catalase-peroxidase: katG.
  Nicotinate D-ribonucleotide <=> Nicotinate. Nicotinate D-ribonucleotide + Diphosphate + ADP + Orthophosphate <=> Nicotinate + 5-Phospho-alpha-D-ribose 1-diphosphate + ATP + H2O + H+ (R01724, EC 6.3.4.21). Catalysed by nicotinate phosphoribosyltransferase: GKZ92_09160.
  Nicotinate <=> Nicotinamide. Nicotinamide + H2O <=> Nicotinate + Ammonia (R01268, EC 3.5.1.19). Catalysed by nicotinamidase/pyrazinamidase: GKZ92_09155.
  Nicotinate D-ribonucleotide <=> Deamino-NAD+. Deamino-NAD+ + H2O <=> AMP + Nicotinate D-ribonucleotide (R03004, EC 3.6.1.22, 3.6.1.9). Catalysed by NAD+ diphosphatase: nudC (GKZ92_17115); nucleoside triphosphate diphosphatase: GKZ92_07370.
  Nicotinate D-ribonucleotide <=> Nicotinate D-ribonucleoside. Nicotinate D-ribonucleotide + H2O <=> Nicotinate D-ribonucleoside + Orthophosphate (R03346, EC 3.1.3.5). Catalysed by 5'-nucleotidase: GKZ92_08530.
  Nicotinate D-ribonucleoside <=> Nicotinate. Nicotinate D-ribonucleoside + Orthophosphate <=> Nicotinate + alpha-D-Ribose 1-phosphate + H+ (R02295, EC 2.4.2.1). Catalysed by purine-nucleoside phosphorylase: GKZ92_08345.
  NAD+ <=> NADP+. ATP + NAD+ <=> ADP + NADP+ (R00104, EC 2.7.1.23). Catalysed by NAD+ kinase: GKZ92_10070.
  NAD+ <=> Nicotinamide. NAD+ + Histone N6-acetyl-L-lysine + H2O <=> Nicotinamide + Histone-L-lysine + O-Acetyl-ADP-ribose + H+ (R10633, EC 2.3.1.286). Catalysed by NAD-dependent protein deacetylase/lipoamidase: GKZ92_09285.
  NAD+ <=> Nicotinamide. NAD+ + Protein N6-acetyl-L-lysine + H2O <=> Nicotinamide + Protein lysine + O-Acetyl-ADP-ribose + H+ (R10634, EC 2.3.1.286). Catalysed by NAD-dependent protein deacetylase/lipoamidase: GKZ92_09285.
  NAD+ <=> NADP+. NADPH + NAD+ + H+ <=> NADP+ + NADH + H+ (R13176, EC 7.1.1.1). Catalysed by proton-translocating NAD(P)+ transhydrogenase subunit alpha: GKZ92_21580, GKZ92_21585; proton-translocating NAD(P)+ transhydrogenase subunit beta: GKZ92_21575.
  dGDP <=> dGTP. dGTP + Pyruvate <=> dGDP + Phosphoenolpyruvate (R01858, EC 2.7.1.40). Catalysed by pyruvate kinase: pyk.
  dGDP <=> dGMP. ATP + dGMP <=> ADP + dGDP (R02090, EC 2.7.4.8). Catalysed by guanylate kinase: GKZ92_12370.
  dCDP <=> dCMP. ATP + dCMP <=> ADP + dCDP (R01665, EC 2.7.4.25). Catalysed by CMP/dCMP kinase: GKZ92_10125.
  1,4-beta-D-Mannan <=> D-Mannose. 1,4-beta-D-Mannan + (n-1) H2O <=> n D-Mannose (R01332, EC 3.2.1.78). Catalysed by mannan endo-1,4-beta-mannosidase: GKZ92_14075; mannan endo-1,4-beta-mannosidase: GKZ92_04295.
  L-Alanine <=> Pyruvate. L-Alanine + NAD+ + H2O <=> Pyruvate + Ammonia + NADH + H+ (R00396, EC 1.4.1.1). Catalysed by alanine dehydrogenase: ald (GKZ92_13320).
  L-Alanine <=> D-Alanine (R00401, EC 5.1.1.1). Catalysed by alanine racemase: GKZ92_08000.
  (1R,6S)-1,6-Dihydroxycyclohexa-2,4-diene-1-carboxylate <=> Benzoate. Benzoate + NADPH + H+ + Oxygen <=> (1R,6S)-1,6-Dihydroxycyclohexa-2,4-diene-1-carboxylate + NADP+ (R05622, EC 1.14.12.10). Catalysed by benzoate/toluate 1,2-dioxygenase subunit alpha: benA; benzoate/toluate 1,2-dioxygenase subunit beta: benB; benzoate/toluate 1,2-dioxygenase reductase component: GKZ92_19840.
  L-Citrulline <=> L-Arginine. L-Arginine + H2O <=> L-Citrulline + Ammonia (R00552, EC 3.5.3.6). Catalysed by arginine deiminase: GKZ92_07025.
  4-Guanidinobutanamide <=> 4-Guanidinobutanoate. 4-Guanidinobutanamide + H2O <=> 4-Guanidinobutanoate + Ammonia (R03180, EC 3.5.1.4). Catalysed by amidase: GKZ92_03000, GKZ92_21695.
  Indole <=> L-Tryptophan. L-Serine + Indole <=> L-Tryptophan + H2O (R00674, EC 4.2.1.20). Catalysed by tryptophan synthase alpha chain: GKZ92_09435; tryptophan synthase beta chain: trpB; tryptophan synthase beta chain: GKZ92_22345.
  Pyridoxal phosphate <=> Pyridoxamine phosphate. Pyridoxamine phosphate + H2O + Oxygen <=> Pyridoxal phosphate + Ammonia + Hydrogen peroxide (R00277, EC 1.4.3.5). Catalysed by pyridoxamine 5'-phosphate oxidase: pdxH.
  Pyridoxamine phosphate <=> Pyridoxamine. ATP + Pyridoxamine <=> ADP + Pyridoxamine phosphate (R02493, EC 2.7.1.35). Catalysed by pyridoxine kinase: GKZ92_11105.
  D-Gluconic acid <=> D-Glucono-1,5-lactone. D-Glucono-1,5-lactone + H2O <=> D-Gluconic acid (R01519, EC 3.1.1.17). Catalysed by gluconolactonase: GKZ92_14360.
  D-Gluconic acid <=> 6-Phospho-D-gluconate. ATP + D-Gluconic acid <=> ADP + 6-Phospho-D-gluconate (R01737, EC 2.7.1.12). Catalysed by gluconokinase: GKZ92_02135.
  O-Phospho-L-serine <=> L-Cysteine. O-Phospho-L-serine + Hydrogen sulfide <=> L-Cysteine + Orthophosphate (R07274, EC 2.5.1.47). Catalysed by cysteine synthase: GKZ92_04620.
  Tryptamine <=> Indole-3-acetaldehyde. Tryptamine + H2O + Oxygen <=> Indole-3-acetaldehyde + Ammonia + Hydrogen peroxide (R02173, EC 1.4.3.4). Catalysed by monoamine oxidase: GKZ92_09345.
  Androstenedione <=> Androsta-1,4-diene-3,17-dione. Androstenedione + Acceptor <=> Androsta-1,4-diene-3,17-dione + Reduced acceptor (R09884, EC 1.3.99.4). Catalysed by 3-oxosteroid 1-dehydrogenase: GKZ92_03850, GKZ92_16365.
  Androsta-1,4-diene-3,17-dione <=> 9alpha-Hydroxyandrosta-1,4-diene-3,17-dione. Androsta-1,4-diene-3,17-dione + 2 Reduced ferredoxin + 2 H+ + Oxygen <=> 9alpha-Hydroxyandrosta-1,4-diene-3,17-dione + 2 Oxidized ferredoxin + H2O (R09860, EC 1.14.15.30). Catalysed by 3-ketosteroid 9alpha-monooxygenase subunit A: GKZ92_03965, GKZ92_16435, GKZ92_20570; 3-ketosteroid 9alpha-monooxygenase subunit B: GKZ92_00215, GKZ92_16370, GKZ92_18130, GKZ92_19660.
  3-Hydroxy-9,10-secoandrosta-1,3,5(10)-triene-9,17-dione <=> 3,4-Dihydroxy-9,10-secoandrosta-1,3,5(10)-triene-9,17-dione. 3-Hydroxy-9,10-secoandrosta-1,3,5(10)-triene-9,17-dione + Reduced FMN + Oxygen <=> 3,4-Dihydroxy-9,10-secoandrosta-1,3,5(10)-triene-9,17-dione + FMN + H2O (R09819, EC 1.14.14.12). Catalysed by 3-hydroxy-9,10-secoandrosta-1,3,5(10)-triene-9,17-dione monooxygenase: GKZ92_03970, GKZ92_07745, GKZ92_16405.
  3,4-Dihydroxy-9,10-secoandrosta-1,3,5(10)-triene-9,17-dione <=> 3-Hydroxy-5,9,17-trioxo-4,5:9,10-disecoandrosta-1(10),2-dien-4-oate. 3,4-Dihydroxy-9,10-secoandrosta-1,3,5(10)-triene-9,17-dione + Oxygen <=> 3-Hydroxy-5,9,17-trioxo-4,5:9,10-disecoandrosta-1(10),2-dien-4-oate (R04597, EC 1.13.11.25). Catalysed by 3,4-dihydroxy-9,10-secoandrosta-1,3,5(10)-triene-9,17-dione 4,5-dioxygenase: GKZ92_03975, bphC (GKZ92_16410).
  3-[(3aS,4S,7aS)-7a-Methyl-1,5-dioxo-octahydro-1H-inden-4-yl]propanoate <=> 3-[(3aS,4S,7aS)-7a-Methyl-1,5-dioxo-octahydro-1H-inden-4-yl]propanoyl-CoA. ATP + 3-[(3aS,4S,7aS)-7a-Methyl-1,5-dioxo-octahydro-1H-inden-4-yl]propanoate + CoA <=> AMP + Diphosphate + 3-[(3aS,4S,7aS)-7a-Methyl-1,5-dioxo-octahydro-1H-inden-4-yl]propanoyl-CoA (R10769, EC 6.2.1.41). Catalysed by HIP---CoA ligase: GKZ92_18990.
  Thymine <=> Thymidine. Thymidine + Orthophosphate <=> Thymine + 2-Deoxy-D-ribose 1-phosphate (R01570, EC 2.4.2.2, 2.4.2.4). Catalysed by thymidine phosphorylase: GKZ92_08310; purine/pyrimidine-nucleoside phosphorylase: GKZ92_12220.
  dTTP <=> dTMP. dTTP + H2O <=> dTMP + Diphosphate (R11323, EC 3.6.1.9, 3.6.1.-). Catalysed by nucleoside triphosphate diphosphatase: GKZ92_07370; nucleoside triphosphate pyrophosphatase: GKZ92_08610.
  Thymidine <=> dTMP. dTMP + H2O <=> Thymidine + Orthophosphate (R01569, EC 3.1.3.5). Catalysed by 5'-nucleotidase: GKZ92_08530.
  7,8-Diaminononanoate <=> 8-Amino-7-(carboxyamino)nonanoate. 7,8-Diaminononanoate + CO2 <=> 8-Amino-7-(carboxyamino)nonanoate (R12933, EC 6.3.3.3). Catalysed by dethiobiotin synthetase: bioD.
  3-Hydroxypimeloyl-CoA <=> 3-Oxopimeloyl-CoA. 3-Hydroxypimeloyl-CoA + NAD+ <=> 3-Oxopimeloyl-CoA + NADH + H+ (R05305, EC 1.1.1.35). Catalysed by 3-hydroxyacyl-CoA dehydrogenase / enoyl-CoA hydratase / 3-hydroxybutyryl-CoA epimerase: GKZ92_21280.
  3-Oxopimeloyl-CoA <=> Glutaryl-CoA. 3-Oxopimeloyl-CoA + CoA <=> Glutaryl-CoA + Acetyl-CoA (R05586, EC 2.3.1.16). Catalysed by acetyl-CoA acyltransferase: GKZ92_05800, GKZ92_07160, GKZ92_10735, GKZ92_15250, GKZ92_20355.
  Biotin <=> Biotinyl-5'-AMP. ATP + Biotin <=> Diphosphate + Biotinyl-5'-AMP (R01074, EC 6.3.4.15). Catalysed by BirA family transcriptional regulator, biotin operon repressor / biotin---[acetyl-CoA-carboxylase] ligase: GKZ92_08625.
  Biotinyl-5'-AMP <=> Holo-[carboxylase]. Biotinyl-5'-AMP + Apo-[carboxylase] <=> AMP + Holo-[carboxylase] (R05145, EC 6.3.4.15). Catalysed by BirA family transcriptional regulator, biotin operon repressor / biotin---[acetyl-CoA-carboxylase] ligase: GKZ92_08625.
  (S)-Allantoin <=> (R)(-)-Allantoin (R03925, EC 5.1.99.3). Catalysed by allantoin racemase: GKZ92_05605.
  (S)-Ureidoglycine <=> (S)-Ureidoglycolate. (S)-Ureidoglycine + H2O <=> (S)-Ureidoglycolate + Ammonia (R05554, EC 3.5.3.26). Catalysed by (S)-ureidoglycine aminohydrolase: GKZ92_05625.
  Urea <=> Urea-1-carboxylate. ATP + Urea + HCO3- <=> ADP + Orthophosphate + Urea-1-carboxylate (R00774, EC 6.3.4.6). Catalysed by urea/guanidine carboxylase: GKZ92_18540.
  Urea-1-carboxylate <=> CO2. Urea-1-carboxylate + H2O <=> 2 CO2 + 2 Ammonia (R00005, EC 3.5.1.54). Catalysed by allophanate hydrolase: GKZ92_15080, atzF (GKZ92_18535).
  Urea <=> HCO3-. Urea + 2 H2O <=> HCO3- + 2 Ammonia (R13420, EC 3.5.1.5). Catalysed by urease subunit alpha: GKZ92_10490; urease subunit beta: GKZ92_10485; urease subunit gamma: GKZ92_10480.
  HCO3- <=> CO2. HCO3- + H+ <=> CO2 + H2O (R10092, EC 4.2.1.1). Catalysed by carbonic anhydrase: GKZ92_04185, GKZ92_15985.
  ADP-glucose <=> alpha-Maltose 1-phosphate. ADP-glucose + D-Glucose 1-phosphate <=> ADP + alpha-Maltose 1-phosphate (R11530, EC 2.4.1.342). Catalysed by alpha-maltose-1-phosphate synthase: glgA (GKZ92_16090).
  alpha-Maltose 1-phosphate <=> Amylose. alpha-Maltose 1-phosphate + Amylose(n) <=> Orthophosphate + Amylose(n+2) (R09994, EC 2.4.99.16). Catalysed by starch synthase (maltosyl-transferring): GKZ92_09145.
  Maltose <=> D-Glucose. Maltose + H2O <=> 2 D-Glucose (R00028, EC 3.2.1.20). Catalysed by alpha-glucosidase: GKZ92_14040.
  Maltose <=> D-Glucose. Amylose + n D-Glucose <=> n Maltose (R05196, EC 2.4.1.25). Catalysed by 4-alpha-glucanotransferase: malQ.
  4a-Hydroxytetrahydrobiopterin <=> Dihydrobiopterin. 4a-Hydroxytetrahydrobiopterin <=> Dihydrobiopterin + H2O (R04734, EC 4.2.1.96). Catalysed by 4a-hydroxytetrahydrobiopterin dehydratase: GKZ92_02560.
  Tetrahydrobiopterin <=> 7,8-Dihydrobiopterin. Tetrahydrobiopterin + NADP+ <=> 7,8-Dihydrobiopterin + NADPH + H+ (R11765, EC 1.5.1.3). Catalysed by dihydrofolate reductase: GKZ92_13265.
  Naringenin <=> Naringenin 7-O-beta-D-glucoside. Naringenin 7-O-beta-D-glucoside + H2O <=> Naringenin + beta-D-Glucose (R13081, EC 3.2.1.21). Catalysed by beta-glucosidase: GKZ92_06920.
  Tyramine <=> 4-Hydroxyphenylacetaldehyde. Tyramine + H2O + Oxygen <=> 4-Hydroxyphenylacetaldehyde + Ammonia + Hydrogen peroxide (R02382, EC 1.4.3.4). Catalysed by monoamine oxidase: GKZ92_09345.
  L-2,4-Diaminobutanoate <=> 1,3-Diaminopropane. L-2,4-Diaminobutanoate <=> 1,3-Diaminopropane + CO2 (R07650, EC 4.1.1.86). Catalysed by L-2,4-diaminobutyrate decarboxylase: GKZ92_02790.
  Ectoine <=> 5-Hydroxyectoine. Ectoine + 2-Oxoglutarate + Oxygen <=> 5-Hydroxyectoine + Succinate + CO2 (R08050, EC 1.14.11.55). Catalysed by ectoine hydroxylase: GKZ92_19975.
  (S)-4-Hydroxymandelonitrile <=> Dhurrin. Dhurrin + H2O <=> (S)-4-Hydroxymandelonitrile + beta-D-Glucose (R10035, EC 3.2.1.21). Catalysed by beta-glucosidase: GKZ92_06920.
  Sphinganine <=> Dihydroceramide. Dihydroceramide + H2O <=> Fatty acid + Sphinganine (R06518, EC 3.5.1.23). Catalysed by neutral ceramidase: GKZ92_09335.
  Phytosphingosine <=> Phytoceramide. Phytoceramide + H2O <=> Fatty acid + Phytosphingosine (R06528, EC 3.5.1.23). Catalysed by neutral ceramidase: GKZ92_09335.
  Reduced FMN <=> FMN. Reduced FMN + NADP+ <=> FMN + NADPH + H+ (R05706, EC 1.5.1.38). Catalysed by FMN reductase: GKZ92_21935.
  Reduced FMN <=> Dimethylbenzimidazole. Reduced FMN + Oxygen <=> Dimethylbenzimidazole + D-Erythrose 4-phosphate + H2O (R09083, EC 1.13.11.79). Catalysed by 5,6-dimethylbenzimidazole synthase: bluB (GKZ92_13660).
  Formaldehyde <=> Formate. 2 Formaldehyde + H2O <=> Formate + Methanol (R00614, EC 1.2.98.1). Catalysed by formaldehyde dismutase / methanol dehydrogenase: mdo (GKZ92_09040).
  S-(Hydroxymethyl)glutathione <=> S-Formylglutathione. S-(Hydroxymethyl)glutathione + NAD+ <=> S-Formylglutathione + NADH + H+ (R06983, EC 1.1.1.284). Catalysed by S-(hydroxymethyl)glutathione dehydrogenase / alcohol dehydrogenase: GKZ92_14995.
  Methylamine <=> N-Methyl-L-glutamate. Methylamine + L-Glutamate <=> Ammonia + N-Methyl-L-glutamate (R01586, EC 2.1.1.21). Catalysed by methylamine---glutamate N-methyltransferase subunit A: GKZ92_22485; methylamine---glutamate N-methyltransferase subunit B: GKZ92_22480; methylamine---glutamate N-methyltransferase subunit C: GKZ92_22475.
  Molybdoenzyme molybdenum cofactor <=> Guanylyl molybdenum cofactor. Molybdoenzyme molybdenum cofactor + GTP <=> Guanylyl molybdenum cofactor + Diphosphate (R11581, EC 2.7.7.77). Catalysed by molybdenum cofactor guanylyltransferase: GKZ92_13895.
  Dopamine <=> 3,4-Dihydroxyphenylacetaldehyde. Dopamine + H2O + Oxygen <=> 3,4-Dihydroxyphenylacetaldehyde + Ammonia + Hydrogen peroxide (R04300, EC 1.4.3.4). Catalysed by monoamine oxidase: GKZ92_09345.
  3-Methoxytyramine <=> 3-Methoxy-4-hydroxyphenylacetaldehyde. 3-Methoxytyramine + H2O + Oxygen <=> 3-Methoxy-4-hydroxyphenylacetaldehyde + Hydrogen peroxide + Ammonia (R04890, EC 1.4.3.4). Catalysed by monoamine oxidase: GKZ92_09345.
  5-Oxoproline <=> L-Glutamate. ATP + 5-Oxoproline + 2 H2O <=> ADP + Orthophosphate + L-Glutamate (R00251, EC 3.5.2.9). Catalysed by 5-oxoprolinase (ATP-hydrolysing) subunit A: pxpA (GKZ92_04270).
  Propanoate <=> Propanoyl-CoA. ATP + Propanoate + CoA <=> AMP + Diphosphate + Propanoyl-CoA (R00925, EC 6.2.1.1, 6.2.1.17). Catalysed by acetyl-CoA synthetase: GKZ92_00700, acs; propionyl-CoA synthetase: GKZ92_16995.
  Propanoate <=> Propanoyl phosphate. ATP + Propanoate <=> ADP + Propanoyl phosphate (R01353, EC 2.7.2.1). Catalysed by acetate kinase: GKZ92_20880.
  D-Tagatose 6-phosphate <=> D-Tagatose 1,6-bisphosphate. D-Tagatose 6-phosphate + ATP <=> D-Tagatose 1,6-bisphosphate + ADP (R03236, EC 2.7.1.11). Catalysed by ATP-dependent phosphofructokinase / diphosphate-dependent phosphofructokinase: GKZ92_15790.
  myo-Inositol 4-phosphate <=> myo-Inositol. myo-Inositol 4-phosphate + H2O <=> myo-Inositol + Orthophosphate (R01186, EC 3.1.3.25). Catalysed by myo-inositol-1(or 4)-monophosphatase: GKZ92_09395, GKZ92_12975.
  4-Aminobutyraldehyde <=> 4-Aminobutanoate. 4-Aminobutyraldehyde + NADP+ + H2O <=> 4-Aminobutanoate + NADPH + H+ (R01986, EC 1.2.1.3). Catalysed by aldehyde dehydrogenase (NAD+): GKZ92_04155, GKZ92_05815, GKZ92_05870, GKZ92_07550, GKZ92_18360.
  4-Aminobutyraldehyde <=> 4-Aminobutanoate. 4-Aminobutyraldehyde + NAD+ + H2O <=> 4-Aminobutanoate + NADH + H+ (R02549, EC 1.2.1.3). Catalysed by aldehyde dehydrogenase (NAD+): GKZ92_04155, GKZ92_05815, GKZ92_05870, GKZ92_07550, GKZ92_18360.
  Putrescine <=> 4-Aminobutyraldehyde. Putrescine + Pyruvate <=> 4-Aminobutyraldehyde + L-Alanine (R08714, EC 2.6.1.113). Catalysed by putrescine---pyruvate transaminase: GKZ92_13070.
  L-Noradrenaline <=> 3,4-Dihydroxymandelaldehyde. L-Noradrenaline + H2O + Oxygen <=> 3,4-Dihydroxymandelaldehyde + Ammonia + Hydrogen peroxide (R02532, EC 1.4.3.4). Catalysed by monoamine oxidase: GKZ92_09345.
  3,4-Dihydroxymandelaldehyde <=> L-Adrenaline. L-Adrenaline + H2O + Oxygen <=> 3,4-Dihydroxymandelaldehyde + Methylamine + Hydrogen peroxide (R02919, EC 1.4.3.4). Catalysed by monoamine oxidase: GKZ92_09345.
  L-Metanephrine <=> 3-Methoxy-4-hydroxyphenylglycolaldehyde. L-Metanephrine + H2O + Oxygen <=> 3-Methoxy-4-hydroxyphenylglycolaldehyde + Hydrogen peroxide + Methylamine (R04894, EC 1.4.3.4). Catalysed by monoamine oxidase: GKZ92_09345.
  3,4-Dihydroxymandelaldehyde <=> 3,4-Dihydroxyphenylethyleneglycol. 3,4-Dihydroxyphenylethyleneglycol + NAD+ <=> 3,4-Dihydroxymandelaldehyde + NADH + H+ (R04880, EC 1.1.1.1). Catalysed by S-(hydroxymethyl)glutathione dehydrogenase / alcohol dehydrogenase: GKZ92_14995; acetaldehyde dehydrogenase / alcohol dehydrogenase: adhE; alcohol dehydrogenase, propanol-preferring: GKZ92_11050, GKZ92_17265, GKZ92_20405.
  L-Normetanephrine <=> 3-Methoxy-4-hydroxyphenylglycolaldehyde. L-Normetanephrine + H2O + Oxygen <=> 3-Methoxy-4-hydroxyphenylglycolaldehyde + Ammonia + Hydrogen peroxide (R04893, EC 1.4.3.4). Catalysed by monoamine oxidase: GKZ92_09345.
  Creatinine <=> N-Methylhydantoin. Creatinine + H2O <=> N-Methylhydantoin + Ammonia (R02922, EC 3.5.4.21). Catalysed by cytosine/creatinine deaminase: GKZ92_16575.
  L-Glutamate 5-semialdehyde <=> L-Glutamate. L-Glutamate 5-semialdehyde + NAD+ + H2O <=> L-Glutamate + NADH + H+ (R00245, EC 1.2.1.88). Catalysed by 1-pyrroline-5-carboxylate dehydrogenase: pruA.
  3'-Phosphoadenylyl sulfate <=> Adenylyl sulfate. 3'-Phosphoadenylyl sulfate + H2O <=> Adenylyl sulfate + Orthophosphate (R00508, EC 3.1.3.7). Catalysed by 3'(2'), 5'-bisphosphate nucleotidase: GKZ92_04045, GKZ92_06380; bifunctional oligoribonuclease and PAP phosphatase NrnA: GKZ92_13385.
  UDP-L-arabinose <=> UDP-L-arabinofuranose (R09009, EC 5.4.99.9). Catalysed by UDP-galactopyranose mutase: glf.
  sn-Glycerol 3-phosphate <=> Glycerol. sn-Glycerol 3-phosphate + H2O <=> Glycerol + Orthophosphate (R00841, EC 3.1.3.21). Catalysed by glycerol-1-phosphatase: GKZ92_10055.
  sn-Glycerol 3-phosphate <=> Glycerone phosphate. sn-Glycerol 3-phosphate + NAD+ <=> Glycerone phosphate + NADH + H+ (R00842, EC 1.1.1.94). Catalysed by glycerol-3-phosphate dehydrogenase (NAD(P)+): GKZ92_15645.
  sn-Glycerol 3-phosphate <=> Glycerone phosphate. sn-Glycerol 3-phosphate + NADP+ <=> Glycerone phosphate + NADPH + H+ (R00844, EC 1.1.1.94). Catalysed by glycerol-3-phosphate dehydrogenase (NAD(P)+): GKZ92_15645.
  sn-Glycerol 3-phosphate <=> Glycerol. ATP + Glycerol <=> ADP + sn-Glycerol 3-phosphate (R00847, EC 2.7.1.30). Catalysed by glycerol kinase: glpK (GKZ92_08380).
  sn-Glycerol 3-phosphate <=> Glycerone phosphate. sn-Glycerol 3-phosphate + FAD <=> Glycerone phosphate + FADH2 (R00848, EC 1.1.5.3). Catalysed by glycerol-3-phosphate dehydrogenase: GKZ92_08385, GKZ92_22650.
  Acylglycerone phosphate <=> O-Alkylglycerone phosphate. Acylglycerone phosphate + Long-chain alcohol <=> O-Alkylglycerone phosphate + Long-chain acid anion (R04311, EC 2.5.1.26). Catalysed by alkyldihydroxyacetonephosphate synthase: GKZ92_20890.
  1,2-Diacyl-sn-glycerol <=> Phosphatidate. ATP + 1,2-Diacyl-sn-glycerol <=> ADP + Phosphatidate (R02240, EC 2.7.1.107). Catalysed by diacylglycerol kinase (ATP): GKZ92_22660.
  Ethanolamine <=> Acetaldehyde. Ethanolamine <=> Acetaldehyde + Ammonia (R00749, EC 4.3.1.7). Catalysed by ethanolamine ammonia-lyase large subunit: eutB (GKZ92_09495), eutB (GKZ92_10930); ethanolamine ammonia-lyase small subunit: eutC (GKZ92_09490), eutC (GKZ92_10935).
  CDP-diacylglycerol <=> Phosphatidylglycerophosphate. CDP-diacylglycerol + sn-Glycerol 3-phosphate <=> CMP + Phosphatidylglycerophosphate (R01801, EC 2.7.8.5). Catalysed by CDP-diacylglycerol---glycerol-3-phosphate 3-phosphatidyltransferase: pgsA (GKZ92_13205).
  CDP-diacylglycerol + Phosphatidylglycerol <=> Cardiolipin. Phosphatidylglycerol + CDP-diacylglycerol <=> Cardiolipin + CMP (R02030, EC 2.7.8.41). Catalysed by cardiolipin synthase (CMP-forming): GKZ92_10395.
  D-Glucose 6-phosphate <=> D-Glucose. ATP + D-Glucose <=> ADP + D-Glucose 6-phosphate (R00299, EC 2.7.1.2). Catalysed by glucokinase: GKZ92_14600.
  D-Glucose 6-phosphate <=> D-Fructose 6-phosphate (R00771, EC 5.3.1.9). Catalysed by glucose-6-phosphate isomerase: GKZ92_06455.
  D-Glucose 6-phosphate <=> 1D-myo-Inositol 3-phosphate (R07324, EC 5.5.1.4). Catalysed by myo-inositol-1-phosphate synthase: GKZ92_22225.
  Glutathione <=> Cys-Gly. Glutathione + H2O <=> Cys-Gly + L-Glutamate (R00494, EC 3.4.19.13). Catalysed by gamma-glutamyltranspeptidase / glutathione hydrolase: GKZ92_06240.
  Cys-Gly <=> Glycine + L-Cysteine. Cys-Gly + H2O <=> L-Cysteine + Glycine (R00899, EC 3.4.11.1, 3.4.11.2). Catalysed by leucyl aminopeptidase: GKZ92_14765; aminopeptidase N: pepN (GKZ92_13985).
  Glutathione <=> (5-L-Glutamyl)-L-amino acid. Glutathione + L-Amino acid <=> Cys-Gly + (5-L-Glutamyl)-L-amino acid (R01262, EC 2.3.2.2). Catalysed by gamma-glutamyltranspeptidase / glutathione hydrolase: GKZ92_06240.
  R-S-Glutathione <=> R-S-Cysteinylglycine. R-S-Glutathione + H2O <=> R-S-Cysteinylglycine + L-Glutamate (R03916, EC 2.3.2.2). Catalysed by gamma-glutamyltranspeptidase / glutathione hydrolase: GKZ92_06240.
  R-S-Cysteinylglycine <=> S-Substituted L-cysteine. R-S-Cysteinylglycine + H2O <=> S-Substituted L-cysteine + Glycine (R04951, EC 3.4.11.1, 3.4.11.2). Catalysed by leucyl aminopeptidase: GKZ92_14765; aminopeptidase N: pepN.
  Glutathione disulfide <=> Glutathione. Hydrogen peroxide + 2 Glutathione <=> Glutathione disulfide + 2 H2O (R00274, EC 1.11.1.9). Catalysed by glutathione peroxidase: GKZ92_03630, GKZ92_11215.
  Nitroalkane <=> Nitrite. Ethylnitronate + Oxygen + Reduced FMN <=> Acetaldehyde + Nitrite + FMN + H2O (R00025, EC 1.13.12.16). Catalysed by nitronate monooxygenase: GKZ92_11160.
  Peptide <=> L-Proline. Peptide + H2O <=> L-Proline + Peptide (R00135, EC 3.4.11.5). Catalysed by proline iminopeptidase: pip (GKZ92_14840).
  L-Asparagine <=> L-Aspartate. L-Asparagine + H2O <=> L-Aspartate + Ammonia (R00485, EC 3.5.1.1). Catalysed by L-asparaginase: GKZ92_14400.
  L-Asparagine <=> L-Aspartate. ATP + L-Aspartate + L-Glutamine + H2O <=> AMP + Diphosphate + L-Asparagine + L-Glutamate (R00578, EC 6.3.5.4). Catalysed by asparagine synthase (glutamine-hydrolysing): asnB (GKZ92_14715), GKZ92_18045.
  ITP <=> IMP. ITP + H2O <=> IMP + Diphosphate (R00720, EC 3.6.1.66). Catalysed by XTP/dITP diphosphohydrolase: rdgB; nucleoside triphosphate diphosphatase: GKZ92_07370.
